One subsystem of Pseudoalteromonas_haloplanktis_TAC125_SEED_model (yw595/SEED), a genome-scale metabolic model of Pseudoalteromonas translucida TAC125: 5 reactions and 5 genes.

reaction | equation | compartment | EC | gene rule | PMID
(R)-Pantoate:beta-alanine ligase (AMP-forming) | ATP + beta-Alanine + Pantoate -> PPi + AMP + PAN | cytosol | 6.3.2.1 | peg.573 | -
5,10-Methylenetetrahydrofolate:3-methyl-2-oxobutanoate | H2O + 3-Methyl-2-oxobutanoate + 5-10-Methylenetetrahydrofolate <-> Tetrahydrofolate + 2-Dehydropantoate | cytosol | 2.1.2.11 | peg.574 | -
(R)-Pantoate:NADP+ 2-oxidoreductase | NADP + Pantoate <-> NADPH + H+ + 2-Dehydropantoate | cytosol | 1.1.1.169 | peg.2077 | -
ATP:pantetheine-4'-phosphate adenylyltransferase | ATP + Phosphopantetheine <-> PPi + Dephospho-CoA | cytosol | 2.7.7.3 | peg.2295 | -
ATP:dephospho-CoA 3'-phosphotransferase | ATP + Dephospho-CoA -> ADP + CoA | cytosol | 2.7.1.24 | peg.363 | -

Subsystem: Coenzyme A Biosynthesis